Generated by homology with MetaCyc database (JunGeng/Microbiota-D3): D-galactose degradation I (Leloir pathway)
Organism: Parabacteroides merdae ATCC 43184
4 reactions and 5 genes.

- beta-D-galactopyranose <=> alpha-D-galactopyranose in the system. mutarotase;galactose-1-epimerase;Aldose 1-epimerase;aldose-1-epimerase (EC 5.1.3.3), encoded by WP_005637242.1 or DY317_RS02760 [WP_005638959.1].
- alpha-D-galactopyranose + ATP <=> ADP + alpha-D-galactose 1-phosphate + H+ in the system. galactokinase (EC 2.7.1.6), encoded by WP_086000455.1.
- UDP-alpha-D-glucose <=> UDP-alpha-D-galactose in the system. UDP-glucose 4-epimerase;UDP-galactose 4-epimerase;UDP-D-glucose/UDP-D-galactose 4-epimerase;UDP-glucose-4-epimerase (EC 5.1.3.2), encoded by galE [WP_005641300.1].
- alpha-D-glucopyranose 1-phosphate <=> D-glucose-6-phosphate in the system. phosphoglucomutase;alpha-phosphoglucomutase (EC 5.4.2.2), encoded by DY317_RS14925 [WP_005635940.1].